One subsystem of Lactobacillus sakei strain Probio65 (Tjmoutinho/Lactobacillus), a genome-scale metabolic model of Latilactobacillus sakei: 4 reactions and 3 genes.
The model file names no subsystems; reactions are grouped by the subsystem or pathway that their identifiers have in BiGG, VMH, KEGG or MetaCyc, so a group may be only a fragment of its pathway.

reaction | equation | compartment | EC | gene rule | PMID
L-cysteinylglycine dipeptidase | H2O + Cys-Gly ⇌ Glycine + L-Cysteine | cytosol | 3.4.11.1, 3.4.11.2, 3.4.11.23 | 1599__SBML_DOT5SBML_DOT__peg_._730 | -
L-Glutamate:L-cysteine gamma-ligase (ADP-forming) | ATP + L-Glutamate + L-Cysteine → ADP + Phosphate + H+ + gamma-Glutamylcysteine | cytosol | 6.3.2.2 | 1599__SBML_DOT5SBML_DOT__peg_._63 | -
glutathione gamma-glutamylaminopeptidase | L-Glutamate + Cys-Gly → H2O + GSH | cytosol | 2.3.2.2, 3.4.19.13 | - | -
Thiosulfate:thiol sulfurtransferase | 2 GSH + H2S2O3 ⇌ H+ + Sulfite + Oxidized glutathione + H2S | cytosol | 2.8.1.3 | 1599__SBML_DOT5SBML_DOT__peg_._1950 | -

Subsystem: Glutathione metabolism